A KEGG organism pathway
Organism: Caulobacter vibrioides CB15 (Prokaryotes > Bacteria > Alphaproteobacteria > Caulobacter)
The steps and any description are KEGG's general ones. This genome's genes are matched to them by orthology.

[Reactions]
- trans-Cinnamate => cis-3-(3-Carboxyethenyl)-3,5-cyclohexadiene-1,2-diol. trans-Cinnamate + Oxygen + NADH + H+ <=> cis-3-(3-Carboxyethenyl)-3,5-cyclohexadiene-1,2-diol + NAD+ (R06783, EC 1.14.12.19). Catalysed by 3-phenylpropionate/trans-cinnamate dioxygenase ferredoxin reductase component: CC_3525.
- 2-Hydroxy-2,4-pentadienoate => 4-Hydroxy-2-oxopentanoate. 2-Hydroxy-2,4-pentadienoate + H2O <=> 4-Hydroxy-2-oxopentanoate (R02601, EC 4.2.1.80). Catalysed by 2-keto-4-pentenoate hydratase: CC_1509.
- 2-(1,2-Epoxy-1,2-dihydrophenyl)acetyl-CoA <=> 2-Oxepin-2(3H)-ylideneacetyl-CoA (R09837, EC 5.3.3.18). Catalysed by 2-(1,2-epoxy-1,2-dihydrophenyl)acetyl-CoA isomerase: CC_1851.
- 3-Oxo-5,6-dehydrosuberyl-CoA => 5-Carboxy-2-pentenoyl-CoA. 3-Oxo-5,6-dehydrosuberyl-CoA + CoA <=> 5-Carboxy-2-pentenoyl-CoA + Acetyl-CoA (R09839, EC 2.3.1.223). Catalysed by 2-(1,2-epoxy-1,2-dihydrophenyl)acetyl-CoA isomerase: CC_1851.
- (3S)-3-Hydroxyadipyl-CoA => 3-Oxoadipyl-CoA. (3S)-3-Hydroxyadipyl-CoA + NAD+ <=> 3-Oxoadipyl-CoA + NADH + H+ (R06941, EC 1.1.1.157). Catalysed by 3-hydroxybutyryl-CoA dehydrogenase: CC_0715.
- Phenylpropanoate => cis-3-(Carboxy-ethyl)-3,5-cyclo-hexadiene-1,2-diol. Phenylpropanoate + Oxygen + NADH + H+ <=> cis-3-(Carboxy-ethyl)-3,5-cyclo-hexadiene-1,2-diol + NAD+ (R06782, EC 1.14.12.19). Catalysed by 3-phenylpropionate/trans-cinnamate dioxygenase ferredoxin reductase component: CC_3525.
- Phenylpyruvate <=> L-Phenylalanine. L-Phenylalanine + 2-Oxoglutarate <=> Phenylpyruvate + L-Glutamate (R00694, EC 2.6.1.1, 2.6.1.9). Catalysed by aspartate aminotransferase: CC_1534; histidinol-phosphate aminotransferase: CC_1071, CC_2223, CC_2534.
- Phenylpyruvate => 2-Hydroxyphenylacetate. Phenylpyruvate + Oxygen <=> 2-Hydroxyphenylacetate + CO2 (R01372, EC 1.13.11.27). Catalysed by 4-hydroxyphenylpyruvate dioxygenase: CC_2533.
- D-Phenylalanine <=> Phenylpyruvate. D-Phenylalanine + 2-Oxoglutarate <=> Phenylpyruvate + D-Glutamate (R01582, EC 2.6.1.21). Catalysed by D-alanine transaminase: CC_1744.
- 2-Phenylacetamide => Phenylacetic acid. 2-Phenylacetamide + H2O <=> Phenylacetic acid + Ammonia (R02540, EC 3.5.1.4). Catalysed by amidase: CC_2473, CC_1323.
- L-Phenylalanine => 2-Phenylacetamide. L-Phenylalanine + Oxygen <=> 2-Phenylacetamide + CO2 (R00698, EC 1.11.1.21). Catalysed by catalase-peroxidase: CC_3043.
- Phenethylamine <=> Phenylacetaldehyde. Phenethylamine + Oxygen + H2O <=> Phenylacetaldehyde + Ammonia + Hydrogen peroxide (R02613, EC 1.4.3.4). Catalysed by monoamine oxidase: CC_2793.
- L-Phenylalanine => L-Tyrosine. Tetrahydrobiopterin + L-Phenylalanine + Oxygen <=> Dihydrobiopterin + L-Tyrosine + H2O (R01795, EC 1.14.16.1). Catalysed by phenylalanine-4-hydroxylase: CC_1612.
- Phenylethyl alcohol <=> Phenylacetaldehyde. Phenylethyl alcohol + NAD+ <=> Phenylacetaldehyde + NADH + H+ (R02611, EC 1.1.1.90). Catalysed by aryl-alcohol dehydrogenase: CC_2396.

This pathway is Phenylalanine metabolism - Caulobacter vibrioides CB15.
KEGG pathway ccr00360
Class: Metabolism > Amino acid metabolism
